One subsystem of 1316413.3 (emmamglass/Bacterial_Pathogens_GENRE_Database), a genome-scale metabolic model of Streptococcus salivarius: 8 reactions and 2 genes.
The model file names no subsystems; reactions are grouped by the subsystem or pathway that their identifiers have in BiGG, VMH, KEGG or MetaCyc, so a group may be only a fragment of its pathway.
Gene identifiers with a prefix, such as req:REQ_44050, appear to be sequence matches in KEGG and can belong to other species.

1. limonene,NADPH:oxygen oxidoreductase, EC 1.14.13.107
   (+)-Limonene + NADPH + O2 + H+ => Limonene oxide + H2O + NADP  (cytosol)
   Genes: req:REQ_44050

2. (S)-limonene,NADH:oxygen oxidoreductase, EC 1.14.13.107
   Limonene + NADH + O2 + H+ => (4S)-Limonene-1,2-epoxide + H2O + NAD  (cytosol)
   Genes: req:REQ_44050

3. Limonene 1,2-Monooxygenase, EC 1.14.13.107
   NADH + O2 + H+ + (+)-Limonene => H2O + NAD + Limonene oxide  (cytosol)
   Genes: req:REQ_44050

4. (S)-limonene,NADPH:oxygen oxidoreductase, EC 1.14.13.107
   NADPH + O2 + H+ + Limonene => H2O + NADP + (4S)-Limonene-1,2-epoxide  (cytosol)
   Genes: req:REQ_44050

5. 4-isopropenyl-7-methyloxepan-2-one lactonohydrolase, EC 3.1.1.83
   (4S,7R)-4-Isopropenyl-7-methyl-2-oxo-oxepanone + H2O => (3S)-6-Hydroxy-3-isopropenyl-heptanoate + H+  (cytosol)
   Genes: lmoi:VV02_08280

6. Monoterpene Epsilon-Lactone Hydrolase, EC 3.1.1.83
   (3S,6S)-6-Isopropenyl-3-methyl-2-oxo-oxepanone => (5S)-6-Hydroxy-5-isopropenyl-2-methylhexanoate  (cytosol)
   Genes: lmoi:VV02_08280

7. Monoterpene Epsilon-Lactone Hydrolase, EC 3.1.1.83
   (4R,7R)-4-Isopropenyl-7-methyl-2-oxo-oxepanone => (3R)-6-Hydroxy-3-isopropenyl-heptanoate  (cytosol)
   Genes: lmoi:VV02_08280

8. Isopropenylmethyloxepan-2-One Lactonohydrolase, EC 3.1.1.83
   (3S,6R)-6-Isopropenyl-3-methyl-2-oxo-oxepanone => (5R)-6-Hydroxy-5-isopropenyl-2-methylhexanoate  (cytosol)
   Genes: lmoi:VV02_08280

Subsystem: Limonene and pinene degradation